A KEGG organism pathway
Organism: Geospiza fortis (medium ground-finch) (Eukaryotes > Animals > Birds > Passeriformes)
The steps and any description are KEGG's general ones. This genome's genes are matched to them by orthology.

## Reactions
Sulfate => Adenylyl sulfate. ATP + Sulfate <=> Diphosphate + Adenylyl sulfate (R00529, EC 2.7.7.4). Catalysed by 3'-phosphoadenosine 5'-phosphosulfate synthase: PAPSS1 (102035778), PAPSS2 (102040745).
Adenylyl sulfate => 3'-Phosphoadenylyl sulfate. ATP + Adenylyl sulfate <=> ADP + 3'-Phosphoadenylyl sulfate (R00509, EC 2.7.1.25). Catalysed by 3'-phosphoadenosine 5'-phosphosulfate synthase: PAPSS1, PAPSS2.

This pathway is Sulfur cycle - Geospiza fortis (medium ground-finch).
KEGG pathway gfr01320
Class: Pathway map
